A KEGG organism pathway
Organism: Burkholderia pseudomallei 1026b (Prokaryotes > Bacteria > Betaproteobacteria > Burkholderia)
Projected from a reference pathway through KEGG orthologs, so not all of it need apply to this organism.
Only part of this genome's gene assignments is listed here.

[Reaction sequence 1 (genes listed for only part of it)]
(1) GTP => Formamidopyrimidine nucleoside triphosphate. GTP + H2O <=> Formamidopyrimidine nucleoside triphosphate (R00428, EC 3.5.4.16). Catalysed by GTP cyclohydrolase IA: folE (BP1026B_II0041), BP1026B_II1324, BP1026B_II1607; GTP cyclohydrolase IB: BP1026B_II1888.
(2) Formamidopyrimidine nucleoside triphosphate => 2,5-Diaminopyrimidine nucleoside triphosphate. Formamidopyrimidine nucleoside triphosphate + H2O <=> 2,5-Diaminopyrimidine nucleoside triphosphate + Formate (R05046, EC 3.5.4.16). Catalysed by GTP cyclohydrolase IA: folE, BP1026B_II1324, BP1026B_II1607; GTP cyclohydrolase IB: BP1026B_II1888.
(3) 2,5-Diaminopyrimidine nucleoside triphosphate <=> 2,5-Diamino-6-(5'-triphosphoryl-3',4'-trihydroxy-2'-oxopentyl)-amino-4-oxopyrimidine (R05048, EC 3.5.4.16). Catalysed by GTP cyclohydrolase IA: folE, BP1026B_II1324, BP1026B_II1607; GTP cyclohydrolase IB: BP1026B_II1888.
(4) 2,5-Diamino-6-(5'-triphosphoryl-3',4'-trihydroxy-2'-oxopentyl)-amino-4-oxopyrimidine => 7,8-Dihydroneopterin 3'-triphosphate. 7,8-Dihydroneopterin 3'-triphosphate + H2O <=> 2,5-Diamino-6-(5'-triphosphoryl-3',4'-trihydroxy-2'-oxopentyl)-amino-4-oxopyrimidine (R04639, EC 3.5.4.16). Catalysed by GTP cyclohydrolase IA: folE, BP1026B_II1324, BP1026B_II1607; GTP cyclohydrolase IB: BP1026B_II1888.
(5) 7,8-Dihydroneopterin 3'-triphosphate => Dihydroneopterin phosphate. 7,8-Dihydroneopterin 3'-triphosphate + H2O <=> Dihydroneopterin phosphate + Diphosphate (R04638, EC 3.6.1.67). Catalysed by dihydroneopterin triphosphate diphosphatase: ntpA (BP1026B_I2880).
(6) Dihydroneopterin phosphate => 7,8-Dihydroneopterin. Reaction R04621.
* Alternative to steps 5-6: 7,8-Dihydroneopterin 3'-triphosphate => 7,8-Dihydroneopterin. 7,8-Dihydroneopterin 3'-triphosphate + 3 H2O <=> 7,8-Dihydroneopterin + 3 Orthophosphate (R04620, EC 3.1.3.1). Catalysed by alkaline phosphatase: BP1026B_I3145, BP1026B_I3146.
(7) 7,8-Dihydroneopterin => 6-(Hydroxymethyl)-7,8-dihydropterin. 7,8-Dihydroneopterin <=> Glycolaldehyde + 6-(Hydroxymethyl)-7,8-dihydropterin (R03504, EC 4.1.2.25). Catalysed by 7,8-dihydroneopterin aldolase/epimerase/oxygenase: BP1026B_I3193, folB (BP1026B_II1454).
(8) 6-(Hydroxymethyl)-7,8-dihydropterin => 6-Hydroxymethyl-7,8-dihydropterin diphosphate. ATP + 6-(Hydroxymethyl)-7,8-dihydropterin <=> AMP + 6-Hydroxymethyl-7,8-dihydropterin diphosphate (R03503, EC 2.7.6.3). Catalysed by 2-amino-4-hydroxy-6-hydroxymethyldihydropteridine diphosphokinase: BP1026B_I0489.
(9) From the product of step 7: 6-(Hydroxymethyl)-7,8-dihydropterin => Dihydropteroate. 6-(Hydroxymethyl)-7,8-dihydropterin + 4-Aminobenzoate <=> Dihydropteroate + H2O (R03066, EC 2.5.1.15). Catalysed by dihydropteroate synthase: folP (BP1026B_I2181).
(10) From the product of step 8: 6-Hydroxymethyl-7,8-dihydropterin diphosphate => Dihydropteroate. 6-Hydroxymethyl-7,8-dihydropterin diphosphate + 4-Aminobenzoate <=> Diphosphate + Dihydropteroate (R03067, EC 2.5.1.15). Catalysed by dihydropteroate synthase: folP.
(11) Dihydropteroate => Dihydrofolate. ATP + Dihydropteroate + L-Glutamate <=> ADP + Orthophosphate + Dihydrofolate (R02237, EC 6.3.2.12, 6.3.2.17). Catalysed by dihydrofolate synthase / folylpolyglutamate synthase: folC (BP1026B_II1813).
(12) Dihydrofolate <=> Tetrahydrofolate. Tetrahydrofolate + NAD+ <=> Dihydrofolate + NADH + H+ (R00936, EC 1.5.1.3). Catalysed by dihydrofolate reductase: BP1026B_I0834. Alternatively: Tetrahydrofolate + NADP+ <=> Dihydrofolate + NADPH + H+ (R00939, EC 1.5.1.3). Catalysed by dihydrofolate reductase: BP1026B_I0834.

[Reaction sequence 2]
(1) GTP => Formamidopyrimidine nucleoside triphosphate. Reaction R00428 (folE, BP1026B_II1324, BP1026B_II1607, BP1026B_II1888), as in step 1 of reaction sequence 1.
(2) Formamidopyrimidine nucleoside triphosphate => 2,5-Diaminopyrimidine nucleoside triphosphate. Reaction R05046 (folE, BP1026B_II1324, BP1026B_II1607, BP1026B_II1888), as in step 2 of reaction sequence 1.
(3) 2,5-Diaminopyrimidine nucleoside triphosphate => 2,5-Diamino-6-(5'-triphosphoryl-3',4'-trihydroxy-2'-oxopentyl)-amino-4-oxopyrimidine. Reaction R05048 (folE, BP1026B_II1324, BP1026B_II1607, BP1026B_II1888), as in step 3 of reaction sequence 1.
(4) 2,5-Diamino-6-(5'-triphosphoryl-3',4'-trihydroxy-2'-oxopentyl)-amino-4-oxopyrimidine => 7,8-Dihydroneopterin 3'-triphosphate. Reaction R04639 (folE, BP1026B_II1324, BP1026B_II1607, BP1026B_II1888), as in step 4 of reaction sequence 1.
(5) 7,8-Dihydroneopterin 3'-triphosphate => 6-Carboxy-5,6,7,8-tetrahydropterin. 7,8-Dihydroneopterin 3'-triphosphate + H2O <=> 6-Carboxy-5,6,7,8-tetrahydropterin + Acetaldehyde + Triphosphate (R09959, EC 4.1.2.50). Catalysed by 6-pyruvoyltetrahydropterin/6-carboxytetrahydropterin synthase: BP1026B_I3336.
(6) 6-Carboxy-5,6,7,8-tetrahydropterin => 7-Carboxy-7-carbaguanine. 6-Carboxy-5,6,7,8-tetrahydropterin <=> 7-Carboxy-7-carbaguanine + Ammonia (R10002, EC 4.3.99.3). Catalysed by 7-carboxy-7-deazaguanine synthase: BP1026B_I3337.
(7) 7-Carboxy-7-carbaguanine => 7-Cyano-7-carbaguanine. 2 ATP + Ammonia + 7-Carboxy-7-carbaguanine <=> 2 AMP + 2 Diphosphate + 7-Cyano-7-carbaguanine (R09978, EC 6.3.4.20). Catalysed by 7-cyano-7-deazaguanine synthase: BP1026B_I3338.
(8) 7-Cyano-7-carbaguanine => 7-Aminomethyl-7-carbaguanine. 7-Aminomethyl-7-carbaguanine + 2 NADP+ <=> 7-Cyano-7-carbaguanine + 2 NADPH + 2 H+ (R07605, EC 1.7.1.13). Catalysed by 7-cyano-7-deazaguanine reductase: queF (BP1026B_I2893).

[Reaction sequence 3]
(1) GTP => (8S)-3',8-Cyclo-7,8-dihydroguanosine 5'-triphosphate. GTP + S-Adenosyl-L-methionine + Reduced acceptor <=> (8S)-3',8-Cyclo-7,8-dihydroguanosine 5'-triphosphate + 5'-Deoxyadenosine + L-Methionine + Acceptor (R09394, EC 4.1.99.22). Catalysed by GTP 3',8-cyclase: moaA (BP1026B_I0862).
(2) (8S)-3',8-Cyclo-7,8-dihydroguanosine 5'-triphosphate => Precursor Z. (8S)-3',8-Cyclo-7,8-dihydroguanosine 5'-triphosphate + H2O <=> Precursor Z + Diphosphate (R11372, EC 4.6.1.17). Catalysed by cyclic pyranopterin monophosphate synthase: moaC (BP1026B_I2764).
(3) Precursor Z => Molybdopterin. Precursor Z + 2 Thiocarboxy-[sulfur-carrier protein] <=> Molybdopterin + 2 Sulfur-carrier protein (R09395, EC 2.8.1.12). Catalysed by molybdopterin synthase catalytic subunit: moaE (BP1026B_I1415).
(4) Molybdopterin => Adenylated molybdopterin. ATP + Molybdopterin <=> Diphosphate + Adenylated molybdopterin (R09726, EC 2.7.7.75). Catalysed by molybdopterin adenylyltransferase: mogA (BP1026B_I0831).
(5) Adenylated molybdopterin => Molybdoenzyme molybdenum cofactor. Adenylated molybdopterin + Molybdate <=> Molybdoenzyme molybdenum cofactor + AMP + H2O (R09735, EC 2.10.1.1). Catalysed by molybdopterin molybdotransferase: BP1026B_I0860, moeA (BP1026B_I1413).

[Further reactions]
* GTP => 2,5-Diamino-6-(5-phospho-D-ribosylamino)pyrimidin-4(3H)-one. GTP + 4 H2O <=> Formate + 2,5-Diamino-6-(5-phospho-D-ribosylamino)pyrimidin-4(3H)-one + 2 Orthophosphate (R00425, EC 3.5.4.25). Catalysed by GTP cyclohydrolase II: ribA (BP1026B_II0969), BP1026B_II1185; 3,4-dihydroxy 2-butanone 4-phosphate synthase / GTP cyclohydrolase II: BP1026B_I0694.
* 7,8-Dihydroneopterin 3'-triphosphate => 6-Pyruvoyltetrahydropterin. 7,8-Dihydroneopterin 3'-triphosphate <=> 6-Pyruvoyltetrahydropterin + Triphosphate (R04286, EC 4.2.3.12). Catalysed by 6-pyruvoyltetrahydropterin/6-carboxytetrahydropterin synthase: BP1026B_I3336.
* 7,8-Dihydroneopterin => 7,8-Dihydroxanthopterin. 7,8-Dihydroneopterin + Oxygen <=> 7,8-Dihydroxanthopterin + Formate + Glycolaldehyde (R11037, EC 1.13.11.81). Catalysed by 7,8-dihydroneopterin aldolase/epimerase/oxygenase: BP1026B_I3193, folB.
* 7,8-Dihydroneopterin <=> 7,8-Dihydromonapterin (R11073, EC 5.1.99.8). Catalysed by 7,8-dihydroneopterin aldolase/epimerase/oxygenase: BP1026B_I3193, folB.
* Dihydrofolate <=> Folate. Dihydrofolate + NAD+ <=> Folate + NADH + H+ (R02235, EC 1.5.1.3). Catalysed by dihydrofolate reductase: BP1026B_I0834.
* Folate => Tetrahydrofolate. Tetrahydrofolate + 2 NAD+ <=> Folate + 2 NADH + 2 H+ (R00937, EC 1.5.1.3). Catalysed by dihydrofolate reductase: BP1026B_I0834.
* Tetrahydrofolate <=> THF-L-glutamate. ATP + Tetrahydrofolate + L-Glutamate <=> ADP + Orthophosphate + THF-L-glutamate (R00942, EC 6.3.2.17). Catalysed by dihydrofolate synthase / folylpolyglutamate synthase: folC.
* Folate => Tetrahydrofolate. Tetrahydrofolate + 2 NADP+ <=> Folate + 2 NADPH + 2 H+ (R00940, EC 1.5.1.3). Catalysed by dihydrofolate reductase: BP1026B_I0834.
* Dihydrofolate <=> Folate. Dihydrofolate + NADP+ <=> Folate + NADPH + H+ (R02236, EC 1.5.1.3). Catalysed by dihydrofolate reductase: BP1026B_I0834.
* Tetrahydrobiopterin => 4a-Hydroxytetrahydrobiopterin. L-Phenylalanine + Tetrahydrobiopterin + Oxygen <=> L-Tyrosine + 4a-Hydroxytetrahydrobiopterin (R07211, EC 1.14.16.1). Catalysed by phenylalanine-4-hydroxylase: phhA (BP1026B_I3716).
* 4a-Hydroxytetrahydrobiopterin => Dihydrobiopterin. 4a-Hydroxytetrahydrobiopterin <=> Dihydrobiopterin + H2O (R04734, EC 4.2.1.96). Catalysed by 4a-hydroxytetrahydrobiopterin dehydratase: phhB (BP1026B_I3717).
* 7,8-Dihydrobiopterin => Tetrahydrobiopterin. Tetrahydrobiopterin + NADP+ <=> 7,8-Dihydrobiopterin + NADPH + H+ (R11765, EC 1.5.1.3, 1.5.1.33). Catalysed by dihydrofolate reductase: BP1026B_I0834; pteridine reductase: BP1026B_II0040.
* Molybdoenzyme molybdenum cofactor => Guanylyl molybdenum cofactor. Molybdoenzyme molybdenum cofactor + GTP <=> Guanylyl molybdenum cofactor + Diphosphate (R11581, EC 2.7.7.77). Catalysed by molybdenum cofactor guanylyltransferase: mobA (BP1026B_I0861).
* Molybdoenzyme molybdenum cofactor => Cytidylyl molybdenum cofactor. Molybdoenzyme molybdenum cofactor + CTP <=> Cytidylyl molybdenum cofactor + Diphosphate (R11582, EC 2.7.7.76). Catalysed by molybdenum cofactor cytidylyltransferase: BP1026B_II1289.
* Chorismate => 4-Amino-4-deoxychorismate. Chorismate + L-Glutamine <=> 4-Amino-4-deoxychorismate + L-Glutamate (R01716, EC 2.6.1.85). Catalysed by para-aminobenzoate synthetase / 4-amino-4-deoxychorismate lyase: BP1026B_I0486.
* 4-Amino-4-deoxychorismate => 4-Aminobenzoate. 4-Amino-4-deoxychorismate <=> 4-Aminobenzoate + Pyruvate (R05553, EC 4.1.3.38). Catalysed by para-aminobenzoate synthetase / 4-amino-4-deoxychorismate lyase: BP1026B_I0486.
* Biopterin => Tetrahydrobiopterin. Tetrahydrobiopterin + 2 NADP+ <=> Biopterin + 2 NADPH + 2 H+ (R01812, EC 1.5.1.33). Catalysed by pteridine reductase: BP1026B_II0040.
* Biopterin => 7,8-Dihydrobiopterin. 7,8-Dihydrobiopterin + NADP+ <=> Biopterin + NADPH + H+ (R12644, EC 1.5.1.33). Catalysed by pteridine reductase: BP1026B_II0040.
* THF-polyglutamate <=> THF-polyglutamate. ATP + THF-polyglutamate(n) + L-Glutamate <=> ADP + Orthophosphate + THF-polyglutamate(n+1) (R04241, EC 6.3.2.17). Catalysed by dihydrofolate synthase / folylpolyglutamate synthase: folC.

The pathway described above: Folate biosynthesis - Burkholderia pseudomallei 1026b
KEGG pathway bpz00790
Class: Metabolism > Metabolism of cofactors and vitamins

[Modules complete in this genome]
* Tetrahydrofolate biosynthesis, GTP => THF (M00126)
* Molybdenum cofactor biosynthesis, GTP => molybdenum cofactor (M00880)
* PreQ1 biosynthesis, GTP => 7-Aminomethyl-7-deazaguanine (M00988)
